# Galactose metabolism - Mycoplasmoides genitalium M2321
KEGG pathway mgc00052
Organism: Mycoplasmoides genitalium M2321 (Prokaryotes > Bacteria > Mycoplasmatota > Mycoplasmoides)
Derived from the reference map by orthology, which does not show that the pathway is active here.
Only part of this genome's gene assignments is listed here.
Class: Metabolism > Carbohydrate metabolism

UDP-Galf biosynthesis, UDP-Glc => UDP-Galf (module M01004, complete in this genome):
(1) UDP-glucose <=> UDP-alpha-D-galactose (R00291, EC 5.1.3.2). Catalysed by UDP-glucose 4-epimerase: CM9_00650.
(2) UDP-alpha-D-galactose <=> UDP-alpha-D-galactofuranose (R00505, EC 5.4.99.9). Catalysed by UDP-galactopyranose mutase: CM9_00750.

Further reactions:
D-Tagatose 6-phosphate <=> D-Tagatose 1,6-bisphosphate. D-Tagatose 6-phosphate + ATP <=> D-Tagatose 1,6-bisphosphate + ADP (R03236, EC 2.7.1.11). Catalysed by 6-phosphofructokinase 1: CM9_01265.
D-Tagatose 6-phosphate <=> D-Tagatose 1,6-bisphosphate. CTP + D-Tagatose 6-phosphate <=> CDP + D-Tagatose 1,6-bisphosphate (R03237, EC 2.7.1.11). Catalysed by 6-phosphofructokinase 1: CM9_01265.
D-Tagatose 6-phosphate <=> D-Tagatose 1,6-bisphosphate. UTP + D-Tagatose 6-phosphate <=> UDP + D-Tagatose 1,6-bisphosphate (R03238, EC 2.7.1.11). Catalysed by 6-phosphofructokinase 1: CM9_01265.
D-Tagatose 6-phosphate <=> D-Tagatose 1,6-bisphosphate. ITP + D-Tagatose 6-phosphate <=> IDP + D-Tagatose 1,6-bisphosphate (R03239, EC 2.7.1.11). Catalysed by 6-phosphofructokinase 1: CM9_01265.
D-Glucose 1-phosphate <=> UDP-glucose. UTP + D-Glucose 1-phosphate <=> Diphosphate + UDP-glucose (R00289, EC 2.7.7.9). Catalysed by UTP--glucose-1-phosphate uridylyltransferase: CM9_02665.

Modules complete in this genome:
UDP-Galf biosynthesis, UDP-Glc => UDP-Galf (M01004)
